Sulfur cycle - Candidatus Uabimicrobium amorphum
KEGG pathway uam01320
Organism: Candidatus Uabimicrobium amorphum (Prokaryotes > Bacteria > Planctomycetota > Uabimicrobium)
Genes are placed on KEGG's reference pathway by orthology. The organism may not use every step.
Class: Pathway map

Sulfur is one of the six most common chemical elements CHNOPS that constitute living organisms. This map shows a biogeochemical cycle of sulfur compounds and how different microorganisms are responsible for chemical transformations under different environments including atmospheric, hydrospheric and lithospheric environments. Details of chemical reactions and responsible enzymes are shown in map00920 for Sulfur metabolism. Here chemical transformations are represented by KEGG modules, including sulfur reduction from elemental sulfur to hydrogen sulfide by sulfur-reducing bacteria and archaea, sulfide oxidation from hydrogen sulfide to elemental sulfur by sulfur-oxidizing phototrophs, sulfur oxidataion from thiosulfate to sulfate by sulfur-oxidizing chemotrophs, dissimilatory sulfate reduction by sulfate-reducing bacteria and archaea, and assimilatory sulfate reduction by both prokaryotes and eukaryotes excluding animals.

Reactions:
- Sulfate => Adenylyl sulfate. ATP + Sulfate <=> Diphosphate + Adenylyl sulfate (R00529, EC 2.7.7.4). Catalysed by bifunctional enzyme CysN/CysC: UABAM_01953; sulfate adenylyltransferase subunit 2: UABAM_01954.
- Adenylyl sulfate => 3'-Phosphoadenylyl sulfate. ATP + Adenylyl sulfate <=> ADP + 3'-Phosphoadenylyl sulfate (R00509, EC 2.7.1.25). Catalysed by adenylylsulfate kinase: UABAM_03090; bifunctional enzyme CysN/CysC: UABAM_01953.
